Arabidopsis (sysbiolux/ISB705MetabolicNetworkModeling): Aminobenzoate degradation
Organism: Arabidopsis thaliana
9 reactions and 77 genes.
The model file names no subsystems; reactions are grouped by the subsystem or pathway that their identifiers have in BiGG, VMH, KEGG or MetaCyc, so a group may be only a fragment of its pathway.

1. cytochrome P450, putative
   4-Nitrocatechol + 3 H+_c + Oxygen_c → Benzene-1,2,4-triol + H2O_c + Nitrite_c  (cytosol)
   Genes: CYP78A8 or CYP86A4 or CYP77B1 or CYP71A18 or CYP71B28 or CYP71B29 or CYP78A5 or CYP71A12 or CYP71A13 or LYC or CYP90D1 or CYP71B16 or CYP71B17 or CYP71B19 or CYP71B21 or CYP71B22 or CYP71B23 or CYP71B3 or CYP71B24 or CYP71B25 or CYP71B4 or CYP71B26 or CYP71B34 or CYP71B35 or CYP71B36 or PAD3 or BR6OX2 or CYP71B38 or BT2 or CYP76G1 or CYP71B5 or CYP71B30P or CYP71B31 or CYP94D2 or DES-1-LIKE or CYP71A19 or CYP71A20 or CYP705A2 or CYP705A3 or CYP82C4 or FAH1 or ROT3 or CYP81H1 or CYP81D5 or CYP81D4 or CYP81D3 or CYP81D2 or CYP81D8 or CYP81F3 or CYP81F4 or CYP91A2 or CYP84A4 or CYP77A9 or CYP77A4 or CPD or CYP78A7 or CYP86B1 or CYP71A15 or CYP71A14 or CYP71B11 or CYP71B12 or CYP71B13 or CYP71B14 or CYP81D1 or BR6OX1 or CYP71A16 or CYP96A4 or LUT2 or CYP81F2 or CYP71B10 or CYP86A1

2. ketose-bisphosphate aldolase class-II family protein
   Benzene-1,2,4-triol → 2-Hydroxy-1,4-benzoquinone  (cytosol)
   Genes: AT1G18270 or AT3G03330 or IBR1

3. ketose-bisphosphate aldolase class-II family protein
   2-Hydroxy-1,4-benzoquinone → H2O_c + p-Benzoquinone  (cytosol)
   Genes: AT1G18270 or AT3G03330 or IBR1

4. purple acid phosphatase, putative
   4-Nitrophenyl phosphate + H2O_c → 4-Nitrophenol + Orthophosphate_c  (cytosol)

5. nitrilase 2 (NIT2)
   Benzonitrile + 2 H2O_c → Benzoate + NH3_c  (cytosol)
   Genes: NIT2 or NIT3 or NIT4

6. CYP78A8 (cytochrome P450, family 78, subfamily A, polypeptide 8); oxygen binding
   Oxygen_c + Phenylboronic acid → H2O_c + Phenol  (cytosol)
   Genes: CYP78A8 or CYP86A4 or CYP77B1 or CYP71A18 or CYP71B28 or CYP71B29 or CYP78A5 or CYP71A12 or CYP71A13 or CYP71B16 or CYP71B17 or CYP71B19 or CYP71B21 or CYP71B22 or CYP71B23 or CYP71B3 or CYP71B24 or CYP71B25 or CYP71B4 or CYP71B26 or CYP71B34 or CYP71B35 or CYP71B36 or PAD3 or CYP71B38 or BT2 or CYP76G1 or CYP71B5 or CYP71B30P or CYP71B31 or CYP94D2 or CYP71A19 or CYP71A20 or CYP705A2 or CYP705A3 or CYP82C4 or ROT3 or CYP81H1 or CYP81D5 or CYP81D4 or CYP81D3 or CYP81D2 or CYP81D8 or CYP81F3 or CYP81F4 or CYP91A2 or CYP77A9 or CYP77A4 or CYP78A7 or CYP86B1 or CYP71A15 or CYP71A14 or CYP71B11 or CYP71B12 or CYP71B13 or CYP71B14 or CYP81D1 or CYP71A16 or CYP96A4 or CYP81F2 or CYP71B10 or CYP86A1

7. protein kinase (ADK1)
   Alkylphosphonate + Phenol → Alkane + Phenolic phosphate  (cytosol)

8. CYP78A8 (cytochrome P450, family 78, subfamily A, polypeptide 8); oxygen binding
   Aniline + Oxygen_c → Catechol + NH3_c  (cytosol)
   Genes: CYP78A8 or CYP86A4 or CYP77B1 or CYP71A18 or CYP71B28 or CYP71B29 or CYP78A5 or CYP71A12 or CYP71A13 or CYP71B16 or CYP71B17 or CYP71B19 or CYP71B21 or CYP71B22 or CYP71B23 or CYP71B3 or CYP71B24 or CYP71B25 or CYP71B4 or CYP71B26 or CYP71B34 or CYP71B35 or CYP71B36 or PAD3 or CYP71B38 or BT2 or CYP76G1 or CYP71B5 or CYP71B30P or CYP71B31 or CYP94D2 or CYP71A19 or CYP71A20 or CYP705A2 or CYP705A3 or CYP82C4 or ROT3 or CYP81H1 or CYP81D5 or CYP81D4 or CYP81D3 or CYP81D2 or CYP81D8 or CYP81F3 or CYP81F4 or CYP91A2 or CYP77A9 or CYP77A4 or CYP78A7 or CYP86B1 or CYP71A15 or CYP71A14 or CYP71B11 or CYP71B12 or CYP71B13 or CYP71B14 or CYP81D1 or CYP71A16 or CYP96A4 or CYP81F2 or CYP71B10 or CYP86A1

9. CYP78A8 (cytochrome P450, family 78, subfamily A, polypeptide 8); oxygen binding
   Nitrobenzene + Oxygen_c → Catechol + Nitrite_c  (cytosol)
   Genes: CYP78A8 or CYP86A4 or CYP77B1 or CYP71A18 or CYP71B28 or CYP71B29 or CYP78A5 or CYP71A12 or CYP71A13 or CYP71B16 or CYP71B17 or CYP71B19 or CYP71B21 or CYP71B22 or CYP71B23 or CYP71B3 or CYP71B24 or CYP71B25 or CYP71B4 or CYP71B26 or CYP71B34 or CYP71B35 or CYP71B36 or PAD3 or CYP71B38 or BT2 or CYP76G1 or CYP71B5 or CYP71B30P or CYP71B31 or CYP94D2 or CYP71A19 or CYP71A20 or CYP705A2 or CYP705A3 or CYP82C4 or ROT3 or CYP81H1 or CYP81D5 or CYP81D4 or CYP81D3 or CYP81D2 or CYP81D8 or CYP81F3 or CYP81F4 or CYP91A2 or CYP77A9 or CYP77A4 or CYP78A7 or CYP86B1 or CYP71A15 or CYP71A14 or CYP71B11 or CYP71B12 or CYP71B13 or CYP71B14 or CYP81D1 or CYP71A16 or CYP96A4 or CYP81F2 or CYP71B10 or CYP86A1

Genes: CYP78A8, CYP86A4, CYP77B1, CYP71A18, CYP71B28, CYP71B29, CYP78A5, CYP71A12, CYP71A13, LYC, CYP90D1, CYP71B16, CYP71B17, CYP71B19, CYP71B21, CYP71B22, CYP71B23, CYP71B3, CYP71B24, CYP71B25, CYP71B4, CYP71B26, CYP71B34, CYP71B35, CYP71B36, PAD3, BR6OX2, CYP71B38, BT2, CYP76G1, CYP71B5, CYP71B30P, CYP71B31, CYP94D2, DES-1-LIKE, CYP71A19, CYP71A20, CYP705A2, CYP705A3, CYP82C4, FAH1, ROT3, CYP81H1, CYP81D5, CYP81D4, CYP81D3, CYP81D2, CYP81D8, CYP81F3, CYP81F4, CYP91A2, CYP84A4, CYP77A9, CYP77A4, CPD, CYP78A7, CYP86B1, CYP71A15, CYP71A14, CYP71B11, CYP71B12, CYP71B13, CYP71B14, CYP81D1, BR6OX1, CYP71A16, CYP96A4, LUT2, CYP81F2, CYP71B10, CYP86A1, NIT2, NIT3, NIT4, AT1G18270, AT3G03330, IBR1